felinine and 3-methyl-3-sulfanylbutan-1-ol biosynthesis in an organism or community that the file does not name
Subsystem of L_lactis_NZ9000 (DriesClose/Validation-PaRMMoSaHN), a genome-scale metabolic model of an organism or community that the file does not name. It holds 7 reactions and 3 genes.

1. L-Cysteine hydrogen-sulfide-lyase (deaminating; pyruvate-forming) (rxn00566_c0), EC 4.4.1.1, 4.2.1.15
   H2O + L-Cysteine => H+ + Pyruvate + NH3 + H2S  (cytosol)
   Genes: KDHFCO_00490 or KDHFCO_09215 or KDHFCO_11355

2. L-Cystine L-Cysteine-lyase (deaminating) (rxn01735_c0), EC 4.4.1.1, 4.2.1.15
   H2O + L-Cystine <=> Pyruvate + NH3 + Thiocysteine  (cytosol)
   Genes: KDHFCO_00490 or KDHFCO_09215 or KDHFCO_11355

3. Cystathionine L-homocysteine-lyase (deaminating) (rxn00950_c0), EC 4.4.1.13, 4.4.1.6, 4.4.1.8
   H2O + Cystathionine => Pyruvate + NH3 + Homocysteine  (cytosol)
   Genes: KDHFCO_00490 or KDHFCO_09215

4. Selenocystathionine L-homocysteine-lyase (deaminating) (rxn03379_c0), EC 4.4.1.13, 4.4.1.6, 4.4.1.8
   H2O + Selenocystathionine => Pyruvate + NH3 + Selenohomocysteine  (cytosol)
   Genes: KDHFCO_00490 or KDHFCO_09215

5. S-Alkyl-L-cysteine alkylthiol-lyase (deaminating) (rxn06282_c0), EC 4.4.1.13, 4.4.1.6, 4.4.1.8
   H2O + H+ + S-Alkyl-L-cysteine => Pyruvate + NH3 + Alkyl thiol  (cytosol)
   Genes: KDHFCO_00490 or KDHFCO_09215

6. RS-CH2-CH(NH3+)COO- thiol-lyase (deaminating) (rxn06404_c0), EC 4.4.1.13, 4.4.1.6, 4.4.1.8
   H2O + H+ + S-Aryl-L-cysteine => Pyruvate + NH3 + RSH  (cytosol)
   Genes: KDHFCO_00490 or KDHFCO_09215

7. L-cystathionine L-homocysteine-lyase (deaminating; pyruvate-forming) (rxn15166_c0), EC 4.4.1.13, 4.4.1.6, 4.4.1.8
   H2O + (2R)-2-azaniumyl-4-{[(2R)-2-azaniumyl-2-carboxylatoethyl]sulfanyl}butanoate => Pyruvate + NH3 + Homocysteine  (cytosol)
   Genes: KDHFCO_00490 or KDHFCO_09215